Inorganic Ion Transport and Metabolism in Achromobacter
Subsystem of Ax_model_Jan_17_2025 (sDiegoMart/coralme), a genome-scale metabolic model of Achromobacter. It holds 81 reactions and 60 genes.

reaction | equation | compartment | EC | gene rule | PMID
Hydrogen sulfide oxidation | 2 O2 + Hydrogen sulfide -> 2 H+ + Sulfate | cytosol | - | - | -
Sulfate transport via ABC system (periplasm) | ATP [cytosol] + H2O [cytosol] + Sulfate [periplasm] -> H+ [cytosol] + ADP [cytosol] + Phosphate [cytosol] + Sulfate [cytosol] | several | 3.6.3.25 | 222.273.peg.1589 | -
Thiosulfate transport via ABC system (periplasm) | ATP [cytosol] + H2O [cytosol] + Thiosulfate [periplasm] -> H+ [cytosol] + ADP [cytosol] + Phosphate [cytosol] + Thiosulfate [cytosol] | several | 3.6.3.25 | 222.273.peg.1589 | -
O2 transport via diffusion (periplasm) | O2 [periplasm] <-> O2 [cytosol] | several | - | none (spontaneous) | -
FMNH2-dependent monooxygenase | O2 + Isethionic acid + Reduced FMN -> H+ + Sulfite + H2O + FMN + Glycolaldehyde | cytosol | 1.14.14.5 | 222.273.peg.362 | -
Fe-enterobactin transport via ABC system (periplasm) | ATP [cytosol] + H2O [cytosol] + Fe-enterobactin [periplasm] -> H+ [cytosol] + ADP [cytosol] + Phosphate [cytosol] + Fe-enterobactin [cytosol] | several | 3.6.3.34 | 222.273.peg.5033 and 222.273.peg.2878 and 222.273.peg.2879 | -
Fe-enterobactin reduction via nadph | NADPH + 2 Fe-enterobactin -> H+ + 2 Fe2+ + NADP+ + 2 Enterochelin | cytosol | - | 222.273.peg.5545 | -
Iron (Fe+2) transport out via proton antiport (periplasm) | H+ [periplasm] + Fe2+ [cytosol] -> Fe2+ [periplasm] + H+ [cytosol] | several | - | 222.273.peg.3399 | -
Ferroxidase | 4 Fe2+ + 4 H+ + O2 -> 2 H2O + 4 Iron (Fe3+) | periplasm | 1.16.3.1 | 222.273.peg.158 | -
Iron (III) transport via ABC system (periplasm to cytoplasm) | ATP [cytosol] + H2O [cytosol] + Iron (Fe3+) [periplasm] -> H+ [cytosol] + ADP [cytosol] + Phosphate [cytosol] + Iron (Fe3+) [cytosol] | several | 3.6.3.30 | - | -
Iron (II) transport in via proton symport (periplasm) | Fe2+ [periplasm] + H+ [periplasm] -> H+ [cytosol] + Fe2+ [cytosol] | several | - | 222.273.peg.3951 or 222.273.peg.2984 | -
Iron (+2) transport in via permease (no H+) | Fe2+ [periplasm] -> Fe2+ [cytosol] | several | - | 222.273.peg.5387 | -
Ferrichrome transport via ABC system (periplasm) | ATP [cytosol] + Ferrichrome [periplasm] + H2O [cytosol] -> H+ [cytosol] + ADP [cytosol] + Phosphate [cytosol] + Ferrichrome [cytosol] | several | 3.6.3.34 | 222.273.peg.5033 and 222.273.peg.2878 and 222.273.peg.2879 | -
Iron transport from ferric-dicitrate via ABC system (periplasm) | ATP [cytosol] + H2O [cytosol] + Fe(III)dicitrate [periplasm] -> H+ [cytosol] + ADP [cytosol] + Phosphate [cytosol] + Iron (Fe3+) [cytosol] + 2 Citrate [cytosol] | several | - | 222.273.peg.2878 and 222.273.peg.5033 | -
FMNH2-dependent monooxygenase (ethanesulfonate) | O2 + Reduced FMN + Ethanesulfonate -> H+ + Sulfite + H2O + FMN + Acetaldehyde | cytosol | - | 222.273.peg.362 | -
FMNH2-dependent monooxygenase (butanesulfonate) | O2 + Butanesulfonate + Reduced FMN -> Butanal + H+ + Sulfite + H2O + FMN | cytosol | 1.14.14.5 | 222.273.peg.362 | -
Enterochelin transport (secretion periplasm) | H+ [periplasm] + Enterochelin [periplasm] -> H+ [cytosol] + Enterochelin [extracellular space] | several | - | 222.273.peg.535 | -
Enterobactin Fe(III) binding (spontaneous) | Iron (Fe3+) + Enterochelin -> Fe-enterobactin | extracellular space | - | none (spontaneous) | -
FMNH2-dependent monooxygenase (sulfoacetate) | O2 + Sulfoacetate + Reduced FMN -> H+ + Sulfite + Glyoxylate + H2O + FMN | cytosol | - | 222.273.peg.362 | -
Cyanide sulfurtransferase (periplasmic) | Hydrogen cyanide + Thiosulfate -> Thiocyanate + H+ + Sulfite | periplasm | 2.8.1.1 | 222.273.peg.1653 or 222.273.peg.2845 | -
Copper (Cu +1) ABC transporter (periplasm) | ATP [cytosol] + H2O [cytosol] + Cu+ [cytosol] -> H+ [cytosol] + ADP [cytosol] + Phosphate [cytosol] + Cu+ [periplasm] | several | 3.6.3.54 | 222.273.peg.3269 | -
Mercury (Hg+2) ABC transporter (periplasm) | Mercury charged 2 [cytosol] + ATP [cytosol] + H2O [cytosol] -> H+ [cytosol] + ADP [cytosol] + Phosphate [cytosol] + Mercury charged 2 [periplasm] | several | - | 222.273.peg.3269 | -
NO transport (diffusion) | Nitric oxide [periplasm] <-> Nitric oxide [cytosol] | several | - | none (spontaneous) | -
Nitrious oxide transport (diffusion) | Nitrous oxide [periplasm] <-> Nitrous oxide [cytosol] | several | - | none (spontaneous) | -
Ferrichrome Fe(III)-loading reaction (spontaneous) | Ferrichrome minus Fe(III) + Iron (Fe3+) -> Ferrichrome | extracellular space | - | none (spontaneous) | -
Aerobactin Fe-loading reaction (spontaneous) | Aerobactin minus Fe3 + Iron (Fe3+) -> Aerobactin | extracellular space | - | none (spontaneous) | -
Ferroxamine Fe3-loading reaction (spontaneous) | Iron (Fe3+) + Ferroxamine minus Fe(3) -> Generic ferrioxamine-Fe-III | extracellular space | - | none (spontaneous) | -
Fe(III) hydroxamate Fe-loading reaction (spontaneaous) | Iron (Fe3+) + Fe(III)hydoxamate, unloaded -> Fe(III)hydroxamate | extracellular space | - | none (spontaneous) | -
FMNH2-dependent monooxygenase (methanesulfonate) | O2 + Reduced FMN + Methanesulfonate -> H+ + Formaldehyde + Sulfite + H2O + FMN | cytosol | 1.14.14.34, 1.14.14.5, 1.14.14. | 222.273.peg.362 | -
Silver transport out via proton antiport | H+ [extracellular space] + Silver [cytosol] -> Silver [extracellular space] + H+ [cytosol] | several | - | 222.273.peg.5876 and 222.273.peg.306 and 222.273.peg.1304 | -
Coprogen Fe-loading reaction (spontaneaous) | Coprogen unloaded (no Fe(III)) + Iron (Fe3+) -> Coprogen | extracellular space | - | none (spontaneous) | -
Sodium proton antiporter (H:NA is 2) (periplasm) | 2 H+ [periplasm] + Sodium [cytosol] -> 2 H+ [cytosol] + Sodium [periplasm] | several | - | 222.273.peg.5812 | -
Ammonia reversible transport (periplasm) | Ammonium [periplasm] <-> Ammonium [cytosol] | several | - | 222.273.peg.2199 | -
Nitrate transport in via nitrite antiport (periplasm) | Nitrate [periplasm] + Nitrite [cytosol] -> Nitrite [periplasm] + Nitrate [cytosol] | several | - | 222.273.peg.2779 or 222.273.peg.2780 | -
Phosphate transport via ABC system (uptake, periplasm) | ATP [cytosol] + H2O [cytosol] + Phosphate [periplasm] -> H+ [cytosol] + ADP [cytosol] + 2 Phosphate [cytosol] | several | 3.6.3.27 | 222.273.peg.4759 and 222.273.peg.4761 and 222.273.peg.4760 and 222.273.peg.4758 | -
Tungstate transport via ABC system (periplasm) | ATP [cytosol] + Tungstate [periplasm] + H2O [cytosol] -> H+ [cytosol] + ADP [cytosol] + Phosphate [cytosol] + Tungstate [cytosol] | several | 3.6.3.55 | 222.273.peg.4634 and 222.273.peg.4633 and 222.273.peg.4632 | -
Molybdate transport via ABC system (periplasm) | ATP [cytosol] + Molybdate [periplasm] + H2O [cytosol] -> H+ [cytosol] + ADP [cytosol] + Phosphate [cytosol] + Molybdate [cytosol] | several | 3.6.3.29 | (222.273.peg.4634 and 222.273.peg.4633 and 222.273.peg.4632) or (222.273.peg.2926 and 222.273.peg.2927 and 222.273.peg.1589) or (222.273.peg.2928 and 222.273.peg.1586 and 222.273.peg.2926 and 222.273.peg.2927) | -
Arsenate reductase | 2 Reduced glutathione + Arsenate -> Arsenite + H2O + Oxidized glutathione | cytosol | 1.20.4.1 | 222.273.peg.5214 | -
Magnesium (Mg+2) ABC transporter (ubtake, periplasm) | ATP [cytosol] + Magnesium [periplasm] + H2O [cytosol] -> H+ [cytosol] + Magnesium [cytosol] + ADP [cytosol] + Phosphate [cytosol] | several | 3.6.3.2 | 222.273.peg.1105 | -
Magnesium (Mg+2) transport in/out via proton antiport (periplasm) | 2 H+ [cytosol] + Magnesium [periplasm] <-> 2 H+ [periplasm] + Magnesium [cytosol] | several | - | - | -
SO2 transport via diffusion (periplasm) | Sulfur dioxide [periplasm] <-> Sulfur dioxide [cytosol] | several | - | none (spontaneous) | -
Mercury (Hg+2) transport out via proton antiport (periplasm) | H+ [periplasm] + Mercury charged 2 [cytosol] -> H+ [cytosol] + Mercury charged 2 [periplasm] | several | - | 222.273.peg.3399 | -
Sodium transport out via proton antiport (cytoplasm to periplasm) | H+ [periplasm] + Sodium [cytosol] -> H+ [cytosol] + Sodium [periplasm] | several | - | 222.273.peg.2955 | -
Sulfate transport in via proton symport (periplasm to cytoplasm) | H+ [periplasm] + Sulfate [periplasm] -> H+ [cytosol] + Sulfate [cytosol] | several | - | - | -
Ferric-dicitrate transport via ABC system (periplasm) | ATP [cytosol] + H2O [cytosol] + Fe(III)hydroxamate [periplasm] -> H+ [cytosol] + ADP [cytosol] + Phosphate [cytosol] + Fe(III)hydroxamate [cytosol] | several | - | 222.273.peg.5033 and 222.273.peg.2878 | -
Calcium / sodium antiporter (1:1) | Sodium [periplasm] + Calcium [cytosol] <-> Calcium [periplasm] + Sodium [cytosol] | several | - | - | -
Calcium (Ca+2) transport out via proton antiport (periplasm) | H+ [periplasm] + Calcium [cytosol] -> Calcium [periplasm] + H+ [cytosol] | several | - | 222.273.peg.2955 | -
Magnesium (+2) transport in via diffusion | Magnesium [periplasm] -> Magnesium [cytosol] | several | - | 222.273.peg.907 | -
Chloride transport out via proton antiport (2:1) (periplasm) | H+ [cytosol] + 2 Chloride [periplasm] -> H+ [periplasm] + 2 Chloride [cytosol] | several | - | 222.273.peg.6069 | -
23dhbsz3 Fe III transport via ABC system periplasm | ATP [cytosol] + H2O [cytosol] + 2-3-dihydroxybenzoylserine trimer-Fe-III [periplasm] -> H+ [cytosol] + ADP [cytosol] + Phosphate [cytosol] + 2-3-dihydroxybenzoylserine trimer-Fe-III [cytosol] | several | - | 222.273.peg.5033 and 222.273.peg.2878 and 222.273.peg.2879 | -
Fe(III)-(2,3-dihydroxybenzoylserine)3 reductase via NADPH | NADPH + 2 2-3-dihydroxybenzoylserine trimer-Fe-III -> 3 H+ + 2 Fe2+ + NADP+ + 2 2-3-dihydroxybenzoylserine trimer | cytosol | - | 222.273.peg.5545 | -
Dicitrate Fe(III) binding (spontaneous) | 2 Citrate + Iron (Fe3+) -> Fe(III)dicitrate | extracellular space | - | none (spontaneous) | -
Selenatenate transport via ABC system (periplasm) | ATP [cytosol] + Selenate [periplasm] + H2O [cytosol] -> H+ [cytosol] + ADP [cytosol] + Phosphate [cytosol] + Selenate [cytosol] | several | - | (222.273.peg.2926 and 222.273.peg.1589 and 222.273.peg.2928 and 222.273.peg.2927) or (222.273.peg.2926 and 222.273.peg.1589 and 222.273.peg.1586 and 222.273.peg.2927) | -
Phosphate reversible transport via symport (periplasm) | H+ [periplasm] + Phosphate [periplasm] -> H+ [cytosol] + Phosphate [cytosol] | several | - | 222.273.peg.4896 | -
Chloride ion transport in via diffusion (periplasm) | Chloride [periplasm] -> Chloride [cytosol] | several | - | 222.273.peg.6069 | -
Phosphate export via facillated diffusion (periplasm) | Phosphate [cytosol] -> Phosphate [periplasm] | several | - | 222.273.peg.1649 | -
Ferric-dicitrate reductase via nadph | 2 Fe(III)dicitrate + NADPH -> H+ + 2 Fe2+ + NADP+ + 4 Citrate | cytosol | - | 222.273.peg.5545 | -
Aminoalkylphosphonate N-acetyltransferase | Acetyl-CoA + Aminomethylphosphonate -> 2-N-acetamidomethylphosphonate + CoA | cytosol | - | 222.273.peg.2700 | -
Selenite ABC transporter (periplasm) | Selenite [periplasm] + ATP [cytosol] + H2O [cytosol] -> H+ [cytosol] + ADP [cytosol] + Phosphate [cytosol] + Selenite [cytosol] | several | - | (222.273.peg.2926 and 222.273.peg.1589 and 222.273.peg.2928 and 222.273.peg.2927) or (222.273.peg.2926 and 222.273.peg.1589 and 222.273.peg.1586 and 222.273.peg.2927) | -
Nitrate reductase (NADH) | 5 H+ + 3 NADPH + Nitrite <-> Ammonium + 3 NADP+ + 2 H2O | cytosol | 1.7.1.4 | - | -
Potassium transport in via proton symport (periplasm) | H+ [periplasm] + Potassium [periplasm] -> H+ [cytosol] + Potassium [cytosol] | several | - | 222.273.peg.5699 or 222.273.peg.5700 | -
Potassium transport out via proton antiport (periplasm) | H+ [periplasm] + Potassium [cytosol] -> H+ [cytosol] + Potassium [periplasm] | several | - | 222.273.peg.2955 or 222.273.peg.1214 | -
Potassium ABC transporter (periplasm) | ATP [cytosol] + H2O [cytosol] + Potassium [periplasm] -> H+ [cytosol] + ADP [cytosol] + Phosphate [cytosol] + Potassium [cytosol] | several | 3.6.3.10, 3.6.3.12 | 222.273.peg.1181 and 222.273.peg.1182 and (222.273.peg.1183 or 222.273.peg.1184) | -
Cadmium (Cd+2) transport out via proton antiport (periplasm) | Cadmium [cytosol] + H+ [periplasm] -> H+ [cytosol] + Cadmium [periplasm] | several | - | 222.273.peg.1552 | -
Cadmium (+2) transport in via permease (no H+) | Cadmium [periplasm] -> Cadmium [cytosol] | several | - | 222.273.peg.5387 | -
Cadmium (Cd+2) ABC transporter (periplasm) | Cadmium [cytosol] + ATP [cytosol] + H2O [cytosol] -> H+ [cytosol] + Cadmium [periplasm] + ADP [cytosol] + Phosphate [cytosol] | several | 3.6.3.3, 3.6.3.46 | 222.273.peg.2488 or 222.273.peg.3269 | -
Zinc (Zn+2) transport via ABC system (periplasm) | Zinc [periplasm] + ATP [cytosol] + H2O [cytosol] -> H+ [cytosol] + ADP [cytosol] + Phosphate [cytosol] + Zinc [cytosol] | several | 3.6.3.5 | 222.273.peg.5869 and 222.273.peg.5868 and 222.273.peg.5870 | -
Zinc (Zn+2) ABC transporter, efflux (periplasm) | Zinc [cytosol] + ATP [cytosol] + H2O [cytosol] -> H+ [cytosol] + ADP [cytosol] + Phosphate [cytosol] + Zinc [periplasm] | several | 3.6.3.5 | 222.273.peg.3269 | -
Zinc transport in via permease (no H+) | Zinc [periplasm] -> Zinc [cytosol] | several | - | 222.273.peg.5387 | -
Zinc (Zn+2) transport out via proton antiport (periplasm) | H+ [periplasm] + Zinc [cytosol] -> H+ [cytosol] + Zinc [periplasm] | several | - | 222.273.peg.1552 | -
Nickel transport via ABC system (uptake, periplasm) | ATP [cytosol] + Nickel [periplasm] + H2O [cytosol] -> H+ [cytosol] + Nickel [cytosol] + ADP [cytosol] + Phosphate [cytosol] | several | 3.6.3.24 | (222.273.peg.1066 and 222.273.peg.2182 and 222.273.peg.4193 and 222.273.peg.4077 and 222.273.peg.1453) or 222.273.peg.1105 | -
Nickle (Ni+2) ABC transporter (periplasm) | Nickel [cytosol] + ATP [cytosol] + H2O [cytosol] -> H+ [cytosol] + ADP [cytosol] + Phosphate [cytosol] + Nickel [periplasm] | several | 3.6.3.24 | 222.273.peg.3269 | -
Nickel (+2) transport in via permease (no H+) | Nickel [periplasm] -> Nickel [cytosol] | several | - | 222.273.peg.4126 or 222.273.peg.4332 | -
Nickle (Ni+2) transport out via proton antiport (periplasm) | Nickel [cytosol] + H+ [periplasm] -> H+ [cytosol] + Nickel [periplasm] | several | - | 222.273.peg.3399 or 222.273.peg.1552 | -
Copper (Cu+2) ABC transporter (periplasm) | ATP [cytosol] + Copper [cytosol] + H2O [cytosol] -> Copper [periplasm] + H+ [cytosol] + ADP [cytosol] + Phosphate [cytosol] | several | 3.6.3, 3.6.3.4 | 222.273.peg.3269 | -
Copper transport in via permease (no H+) | Copper [periplasm] -> Copper [cytosol] | several | - | 222.273.peg.5387 | -
Cobalt (Co+2) ABC transporter (periplasm) | ATP [cytosol] + Co2+ [cytosol] + H2O [cytosol] -> H+ [cytosol] + ADP [cytosol] + Phosphate [cytosol] + Co2+ [periplasm] | several | - | 222.273.peg.3269 | -
Cobalt transport in via permease (no H+) | Co2+ [periplasm] -> Co2+ [cytosol] | several | - | 222.273.peg.4126 or 222.273.peg.4332 | -
Cobalt (Co+2) transport out via proton antiport (periplasm) | H+ [periplasm] + Co2+ [cytosol] -> H+ [cytosol] + Co2+ [periplasm] | several | - | 222.273.peg.1552 | -
Manganese transport in via permease (no H+) | Manganese [periplasm] -> Manganese [cytosol] | several | - | 222.273.peg.5387 | -
Manganese (Mn+2) transport out via proton antiport (periplasm) | Manganese [cytosol] + H+ [periplasm] -> H+ [cytosol] + Manganese [periplasm] | several | - | 222.273.peg.1552 | -

Genes: 222.273.peg.1589, 222.273.peg.5699, 222.273.peg.5700, 222.273.peg.362, 222.273.peg.5033, 222.273.peg.2878, 222.273.peg.2879, 222.273.peg.535, 222.273.peg.1653, 222.273.peg.2845, 222.273.peg.3269, 222.273.peg.158, 222.273.peg.5876, 222.273.peg.306, 222.273.peg.1304, 222.273.peg.1552, 222.273.peg.5869, 222.273.peg.5868, 222.273.peg.5870, 222.273.peg.3951, 222.273.peg.2984, 222.273.peg.1181, 222.273.peg.1182, 222.273.peg.1183, 222.273.peg.1184, 222.273.peg.5812, 222.273.peg.2199, 222.273.peg.2779, 222.273.peg.2780, 222.273.peg.4759, 222.273.peg.4761, 222.273.peg.4760, 222.273.peg.4758, 222.273.peg.4634, 222.273.peg.4633, 222.273.peg.4632, 222.273.peg.2926, 222.273.peg.2927, 222.273.peg.2928, 222.273.peg.1586, 222.273.peg.1066, 222.273.peg.2182, 222.273.peg.4193, 222.273.peg.4077, 222.273.peg.1453, 222.273.peg.1105, 222.273.peg.5214, 222.273.peg.2488, 222.273.peg.2955, 222.273.peg.1214, 222.273.peg.3399, 222.273.peg.5387, 222.273.peg.4126, 222.273.peg.4332, 222.273.peg.907, 222.273.peg.6069, 222.273.peg.5545, 222.273.peg.4896, 222.273.peg.1649, 222.273.peg.2700